One carbon pool by folate in an organism or community that the file does not name
Subsystem of s_thermophilus_LMD_9 (BioSystemsUM/lab_models), a genome-scale metabolic model of an organism or community that the file does not name. It holds 18 reactions and 10 genes.

1. 5 formyltetrahydrofolate cyclo ligase, EC 6.3.3.2
   ATP + 5-Formyltetrahydrofolate => ADP + 5,10-Methenyltetrahydrofolate + Phosphate  (cytoplasm)
   Genes: STER_1520

2. Methenyltetrahydrofolate cyclohydrolase, EC 3.5.4.9
   5,10-Methenyltetrahydrofolate + H2O <=> H+ + 10-Formyltetrahydrofolate  (cytoplasm)
   Genes: STER_0284

3. Methionyl tRNA formyltransferase, EC 2.1.2.9
   10-Formyltetrahydrofolate + L-Methionyl-tRNA (Met) => H+ + 5,6,7,8-Tetrahydrofolate + N-Formylmethionyl-tRNA  (cytoplasm)
   Genes: STER_1635

4. Phosphoribosylaminoimidazolecarboxamide formyltransferase, EC 2.1.2.3
   10-Formyltetrahydrofolate + 5-Amino-1-(5-Phospho-D-ribosyl)imidazole-4-carboxamide <=> 5-Formamido-1-(5-phospho-D-ribosyl)imidazole-4-carboxamide + 5,6,7,8-Tetrahydrofolate  (cytoplasm)
   Genes: STER_1101

5. Glycine hydroxymethyltransferase  reversible, EC 2.1.2.1
   Glycine + 5,10-Methylenetetrahydrofolate + H2O <=> 5,6,7,8-Tetrahydrofolate + L-Serine  (cytoplasm)
   Genes: STER_0121

6. Phosphoribosylglycinamide formyltransferase, EC 2.1.2.2
   N1-(5-Phospho-D-ribosyl)glycinamide + 10-Formyltetrahydrofolate <=> N2-Formyl-N1-(5-phospho-D-ribosyl)glycinamide + H+ + 5,6,7,8-Tetrahydrofolate  (cytoplasm)
   Genes: STER_0646

7. N2-Formyl-N1-(5-phospho-D-ribosyl)glycinamide formyltransferase, mitochondria, EC 2.1.2.2
   N2-Formyl-N1-(5-phospho-D-ribosyl)glycinamide + 2 H+ + 5,6,7,8-Tetrahydrofolate => N1-(5-Phospho-D-ribosyl)glycinamide + 5,10-Methenyltetrahydrofolate + H2O  (cytoplasm)
   Genes: STER_0646

8. Methylenetetrahydrofolate dehydrogenase (NADP), EC 1.5.1.5
   5,10-Methenyltetrahydrofolate + NADPH => 5,10-Methylenetetrahydrofolate + NADP+  (cytoplasm)
   Genes: STER_0284

9. Thymidylate synthase, EC 2.1.1.45
   DUMP + 5,10-Methylenetetrahydrofolate => 7,8-Dihydrofolate + DTMP  (cytoplasm)
   Genes: STER_1014

10. R00936_(Dihydrofolate+NADH+H+=>Tetrahydrofolate+NAD+), EC 1.5.1.3
   H+ + 7,8-Dihydrofolate + NADH => 5,6,7,8-Tetrahydrofolate + NAD+  (cytoplasm)
   Genes: STER_0763

11. Formate tetrahydrofolate ligase, EC 6.3.4.3
   ATP + 5,6,7,8-Tetrahydrofolate + Formate => ADP + Phosphate + 10-Formyltetrahydrofolate  (cytoplasm)
   Genes: STER_0452

12. Dihydrofolate reductase, EC 1.5.1.3
   H+ + 7,8-Dihydrofolate + NADPH => NADP+ + 5,6,7,8-Tetrahydrofolate  (cytoplasm)
   Genes: STER_0763

13. 5,10-methylenetetrahydrofolate reductase (NADH), EC 1.5.1.20
   2 H+ + 5,10-Methylenetetrahydrofolate + NADH => 5-Methyltetrahydrofolate + NAD+  (cytoplasm)
   Genes: STER_1880

14. 5, 10 methylenetetrahydrofolate reductase NADPH, EC 1.5.1.20
   2 H+ + 5,10-Methylenetetrahydrofolate + NADPH => 5-Methyltetrahydrofolate + NADP+  (cytoplasm)
   Genes: STER_1880

15. 5,6,7,8-Tetrahydrofolate:NAD+ oxidoreductase, EC 1.5.1.3
   Folate + H+ + 2 NADH => 5,6,7,8-Tetrahydrofolate + 2 NAD+  (cytoplasm)
   Genes: STER_0763

16. 5,6,7,8-Tetrahydrofolate:NADP+ oxidoreductase, EC 1.5.1.3
   Folate + H+ + 2 NADPH => 2 NADP+ + 5,6,7,8-Tetrahydrofolate  (cytoplasm)

17. Dihydrofolate reductase (NAD+), EC 1.5.1.3
   Folate + NADH => 7,8-Dihydrofolate + NAD+  (cytoplasm)
   Genes: STER_0763

18. Dihydrofolate:NADP+ oxidoreductase One carbon pool by folate / Folate biosynthesis EC:1.5.1.3
   Folate + NADPH => 7,8-Dihydrofolate + NADP+  (cytoplasm)
   Genes: STER_0763

Genes: STER_1520, STER_0284, STER_1635, STER_1014, STER_1101, STER_0121, STER_0646, STER_1880, STER_0452, STER_0763